NAD Metabolism in Homo sapiens
Subsystem of enterocyte_BiGG (Anna-cell/mimeco), a genome-scale metabolic model of Homo sapiens. It holds 6 reactions and 3 genes.
The model file names no subsystems; reactions are grouped by the subsystem or pathway that their identifiers have in BiGG, VMH, KEGG or MetaCyc, so a group may be only a fragment of its pathway.

1. Deamino-NAD+ nucleotidohydrolase, EC 3.6.1.22, 3.6.1.9
   H2O + Deamino-NAD+ → 2 proton + AMP + Nicotinate D-ribonucleotide  (cytosol)

2. Nicotinate D-ribonucleotide phosphohydrolase, EC 3.1.3.-, 3.1.3.5
   H2O + Nicotinate D-ribonucleotide → hydrogenphosphate + Nicotinate D-ribonucleoside  (cytosol)
   Genes: NT5C2

3. Nicotinate D-ribonucleotide synthase (ATP), EC 2.7.1.173
   ATP(4-) + Nicotinate D-ribonucleoside → proton + ADP + Nicotinate D-ribonucleotide  (cytosol)

4. NAD synthase (glutamine-hydrolysing), EC 6.3.5.1
   H2O + ATP(4-) + L-glutamine + Deamino-NAD+ → proton + L-glutamate(1-) + Nicotinamide adenine dinucleotide + AMP + Diphosphate  (cytosol)
   Genes: NADSYN1

5. NMN synthetase, EC 2.4.2.12
   proton + 5-Phospho-alpha-D-ribose 1-diphosphate + Nicotinamide → Diphosphate + NMN  (cytosol)

6. nucleotide phosphatase, EC 2.4.2.1
   proton + Nicotinate + alpha-D-Ribose 1-phosphate → hydrogenphosphate + Nicotinate D-ribonucleoside  (cytosol)
   Genes: PNP